# Ether lipid metabolism - Acinetobacter sp. TGL-Y2
KEGG pathway acv00565
Organism: Acinetobacter sp. TGL-Y2 (Prokaryotes > Bacteria > other Gammaproteobacteria > Acinetobacter)
Genes are placed on KEGG's reference pathway by orthology. The organism may not use every step.
Class: Metabolism > Lipid metabolism

Reactions
  O-1-Alk-1-enyl-2-acyl-sn-glycero-3-phosphoethanolamine => 1-(1-Alkenyl)-sn-glycero-3-phosphoethanolamine. O-1-Alk-1-enyl-2-acyl-sn-glycero-3-phosphoethanolamine + H2O <=> 1-(1-Alkenyl)-sn-glycero-3-phosphoethanolamine + Carboxylate (R07379, EC 3.1.1.4). Catalysed by phospholipase A1/A2: AMD27_07565.
  1-Radyl-2-acyl-sn-glycero-3-phosphocholine => 1-Organyl-2-lyso-sn-glycero-3-phosphocholine. 1-Radyl-2-acyl-sn-glycero-3-phosphocholine + H2O <=> 1-Organyl-2-lyso-sn-glycero-3-phosphocholine + Carboxylate (R07387, EC 3.1.1.4). Catalysed by phospholipase A1/A2: AMD27_07565.
